Lipopolysaccharide Biosynthesis / Recycling in an organism or community that the file does not name
Subsystem of m_model (jdtibochab/coralme-models), a genome-scale metabolic model of an organism or community that the file does not name. It holds 13 reactions and 18 genes.

1. Arabinose modified core oligosaccharide lipid A transport via ABC system (periplasm to extracellular)
   H2O [cytosol] + 4-Amino-4-deoxy-L-arabinose modified core oligosaccharide lipid A [periplasm] + ATP [cytosol] => 4-Amino-4-deoxy-L-arabinose modified core oligosaccharide lipid A [extracellular space] + H+ [cytosol] + ADP [cytosol] + Phosphate [cytosol]
   Genes: B488_RS01195 and B488_RS01200 and B488_RS03350 and B488_RS06325 and B488_RS06330 and B488_RS01190 and B488_RS05670

2. Cold lipid A transport via ABC system (periplasm to extracellular)
   ATP [cytosol] + H2O [cytosol] + Cold adapted KDO(2)-lipid (A) [periplasm] => Cold adapted KDO(2)-lipid (A) [extracellular space] + H+ [cytosol] + ADP [cytosol] + Phosphate [cytosol]
   Genes: B488_RS01200 and B488_RS06325 and B488_RS01195 or B488_RS04980 or B488_RS04240 or B488_RS04925 or B488_RS05590

3. Core oligosaccharide lipid A diphosphate transport via ABC system (periplasm to extracellular)
   H2O [cytosol] + ATP [cytosol] + Core oligosaccharide lipid A diphosphate [periplasm] => Core oligosaccharide lipid A diphosphate [extracellular space] + ADP [cytosol] + H+ [cytosol] + Phosphate [cytosol]
   Genes: B488_RS01200 and B488_RS03350 and B488_RS06330 and B488_RS06325 and B488_RS01195

4. Core oligosaccharide lipid A transport via ABC system (periplasm to extracellular)
   H2O [cytosol] + ATP [cytosol] + Core oligosaccharide lipid A [periplasm] => H+ [cytosol] + ADP [cytosol] + Phosphate [cytosol] + Core oligosaccharide lipid A [extracellular space]
   Genes: B488_RS01200 and B488_RS06330 and B488_RS03350 and B488_RS06325 and B488_RS01195

5. Enterobacterial common antigen (x4) core oligosaccharide lipid A transport via ABC system (periplasm to extracellular)
   H2O [cytosol] + ATP [cytosol] + (enterobacterial common antigen)x4 core oligosaccharide lipid A [periplasm] => (enterobacterial common antigen)x4 core oligosaccharide lipid A [extracellular space] + H+ [cytosol] + ADP [cytosol] + Phosphate [cytosol]
   Genes: B488_RS06330 and B488_RS01195 and B488_RS03350 and B488_RS06325 and B488_RS01200

6. Phosphoethanolamine lipid A transport via ABC system (periplasm to extracellular)
   H2O [cytosol] + ATP [cytosol] + Phosphoethanolamine KDO(2)-lipid (A) [periplasm] => Phosphoethanolamine KDO(2)-lipid (A) [extracellular space] + H+ [cytosol] + ADP [cytosol] + Phosphate [cytosol]
   Genes: B488_RS03350 and B488_RS06325 and B488_RS01195 and B488_RS01200 and B488_RS06330

7. KDO(2)-lipid IV A transport via ABC system (periplasm to extracellular)
   H2O [cytosol] + ATP [cytosol] + KDO(2)-lipid IV(A) [periplasm] => H+ [cytosol] + ADP [cytosol] + Phosphate [cytosol] + KDO(2)-lipid IV(A) [extracellular space]
   Genes: B488_RS02750

8. 3-deoxy-manno-octulosonate cytidylyltransferase, EC 2.7.7.38
   CTP + 3-Deoxy-D-manno-2-octulosonate => CMP-3-deoxy-D-manno-octulosonate + Diphosphate  (cytosol)
   Genes: B488_RS00275

9. 3-deoxy -D-manno-octulosonic -acid 8-phosphate synthase, EC 2.5.1.55
   Phosphoenolpyruvate + H2O + D-Arabinose 5-phosphate => 3-Deoxy-D-manno-octulosonate 8-phosphate + Phosphate  (cytosol)
   Genes: B488_RS05340

10. Lipid A transport via ABC system (periplasm to extracellular)
   H2O [cytosol] + ATP [cytosol] + KDO(2)-lipid (A) [periplasm] => H+ [cytosol] + ADP [cytosol] + KDO(2)-lipid (A) [extracellular space] + Phosphate [cytosol]
   Genes: B488_RS02750

11. O16 antigen (x4) core oligosaccharide lipid A transport via ABC system (periplasm to extracellular)
   H2O [cytosol] + ATP [cytosol] + (O16 antigen)x4 core oligosaccharide lipid A [periplasm] => (O16 antigen)x4 core oligosaccharide lipid A [extracellular space] + H+ [cytosol] + ADP [cytosol] + Phosphate [cytosol]
   Genes: B488_RS06325 and B488_RS06330 and B488_RS06335

12. UDP-N-acetylglucosamine acyltransferase, EC 2.3.1.129
   UDP-N-acetyl-D-glucosamine + (R)-3-Hydroxytetradecanoyl-[acyl-carrier protein] <=> UDP-3-O-(3-hydroxytetradecanoyl)-N-acetylglucosamine + Acyl carrier protein  (cytosol)
   Genes: B488_RS00250 and B488_RS04905

13. UDP-3-O-acetylglucosamine deacetylase, EC 3.5.1.108
   UDP-3-O-(3-hydroxytetradecanoyl)-N-acetylglucosamine + H2O => UDP-3-O-(3-hydroxytetradecanoyl)-D-glucosamine + Acetate  (cytosol)
   Genes: B488_RS03080